One subsystem of MM130.1 (migp11/consistency-analysis), a genome-scale metabolic model of an organism or community that the file does not name: 84 reactions and 1 gene.

reaction | equation | compartment | EC | gene rule | PMID
Phospholipase A1 (phosphatidate, n-C12:0) (periplasm) | 1,2-didodecanoyl-sn-glycerol 3-phosphate + H2O <-> ddca + H+ + 2-dodecanoyl-sn-glycerol 3-phosphate | cytosol | 3.1.1.32 | GENE | -
Lysophospholipase L1 (2-acylglycerophosphotidate, n-C12:0) (periplasm) | 1-dodecanoyl-sn-glycerol 3-phosphate + H2O <-> H+ + ddca + L-Glycerol 1-phosphate | cytosol | 3.1.1.5 | GENE | -
Lysophospholipase L1 (2-acylglycerophosphotidate, n-C14:0) (periplasm) | 1-tetradecanoyl-sn-glycerol 3-phosphate + H2O <-> Myristic acid + H+ + L-Glycerol 1-phosphate | cytosol | 3.1.1.5 | GENE | -
Lysophospholipase L1 (2-acylglycerophosphotidate, n-C14:1) (periplasm) | 1-tetradec-7-enoyl-sn-glycerol 3-phosphate + H2O <-> H+ + L-Glycerol 1-phosphate + tetradecenoate | cytosol | 3.1.1.5 | GENE | -
Lysophospholipase L1 (2-acylglycerophosphotidate, n-C16:0) (periplasm) | H2O + 1-hexadecanoyl-sn-glycerol 3-phosphate <-> Palmitate + H+ + L-Glycerol 1-phosphate | cytosol | 3.1.1.5 | GENE | -
Lysophospholipase L1 (2-acylglycerophosphotidate, n-C16:1) (periplasm) | 1-hexadec-9-enoyl-sn-glycerol 3-phosphate + H2O <-> hexadecenoate + H+ + L-Glycerol 1-phosphate | cytosol | 3.1.1.5 | GENE | -
Lysophospholipase L1 (2-acylglycerophosphotidate, n-C18:0) (periplasm) | 1-octadecanoyl-sn-glycerol 3-phosphate + H2O <-> ocdca + H+ + L-Glycerol 1-phosphate | cytosol | 3.1.1.5 | GENE | -
Lysophospholipase L1 (2-acylglycerophosphotidate, n-C18:1) (periplasm) | 1-octadec-11-enoyl-sn-glycerol 3-phosphate + H2O <-> L-Glycerol 1-phosphate + H+ + octadecenoate | cytosol | 3.1.1.5 | GENE | -
Lysophospholipase L2 (2-acylglycerophosphotidate, n-C12:0) | H2O + 2-dodecanoyl-sn-glycerol 3-phosphate <-> L-Glycerol 1-phosphate + ddca + H+ | cytosol | 3.1.1.5 | GENE | -
Lysophospholipase L2 (2-acylglycerophosphotidate, n-C14:0) | 2-tetradecanoyl-sn-glycerol 3-phosphate + H2O <-> Myristic acid + H+ + L-Glycerol 1-phosphate | cytosol | 3.1.1.5 | GENE | -
Lysophospholipase L2 (2-acylglycerophosphotidate, n-C14:1) | H2O + 2-tetradec-7-enoyl-sn-glycerol 3-phosphate <-> H+ + L-Glycerol 1-phosphate + tetradecenoate | cytosol | 3.1.1.5 | GENE | -
Lysophospholipase L2 (2-acylglycerophosphotidate, n-C16:0) | H2O + 2-hexadecanoyl-sn-glycerol 3-phosphate <-> Palmitate + H+ + L-Glycerol 1-phosphate | cytosol | 3.1.1.5 | GENE | -
Lysophospholipase L2 (2-acylglycerophosphotidate, n-C16:1) | H2O + 2-hexadec-9-enoyl-sn-glycerol 3-phosphate <-> hexadecenoate + H+ + L-Glycerol 1-phosphate | cytosol | 3.1.1.5 | GENE | -
Lysophospholipase L2 (2-acylglycerophosphotidate, n-C18:0) | 2-octadecanoyl-sn-glycerol 3-phosphate + H2O <-> ocdca + H+ + L-Glycerol 1-phosphate | cytosol | 3.1.1.5 | GENE | -
Lysophospholipase L2 (2-acylglycerophosphotidate, n-C18:1) | 2-octadec-11-enoyl-sn-glycerol 3-phosphate + H2O <-> octadecenoate + H+ + L-Glycerol 1-phosphate | cytosol | 3.1.1.5 | GENE | -
Lysophospholipase L1 (2-acylglycerophosphoethanolamine, n-C18:1) (periplasm) | L-2-Lysophosphatidylethanolamine + H2O <-> octadecenoate + Glycerophosphoethanolamine + H+ | cytosol | 3.1.1.5 | GENE | -
Lysophospholipase L1 (2-acylglycerophosphoethanolamine, n-C12:0) (periplasm) | 1-Acyl-sn-glycero-3-phosphoethanolamine dodecanoyl + H2O <-> Glycerophosphoethanolamine + ddca + H+ | cytosol | 3.1.1.5 | GENE | -
Lysophospholipase L1 (2-acylglycerophosphoethanolamine, n-C14:0) (periplasm) | 1-Acyl-sn-glycero-3-phosphoethanolamine tetradecanoyl + H2O <-> Myristic acid + Glycerophosphoethanolamine + H+ | cytosol | 3.1.1.5 | GENE | -
Lysophospholipase L1 (2-acylglycerophosphoethanolamine, n-C14:1) (periplasm) | 1-Acyl-sn-glycero-3-phosphoethanolamine tetradec-7-enoyl + H2O <-> Glycerophosphoethanolamine + tetradecenoate + H+ | cytosol | 3.1.1.5 | GENE | -
Lysophospholipase L1 (2-acylglycerophosphoethanolamine, n-C16:0) (periplasm) | H2O + 1-Acyl-sn-glycero-3-phosphoethanolamine hexadecanoyl <-> Palmitate + Glycerophosphoethanolamine + H+ | cytosol | 3.1.1.5 | GENE | -
Lysophospholipase L1 (2-acylglycerophosphoglycerol, n-C16:0) (periplasm) | 1-Acyl-sn-glycero-3-phosphoglycerol hexadecanoyl + H2O <-> Palmitate + Glycerophosphoglycerol + H+ | cytosol | 3.1.1.5 | GENE | -
Lysophospholipase L2 (2-acylglycerophosphoethanolamine, n-C16:0) | 2-Acyl-sn-glycero-3-phosphoethanolamine (n-C16:0) + H2O <-> Palmitate + Glycerophosphoethanolamine + H+ | cytosol | 3.1.1.5 | GENE | -
Lysophospholipase L2 (2-acylglycerophosphoglycerol, n-C16:0) | 2-Acyl-sn-glycero-3-phosphoglycerol hexadecanoyl + H2O <-> Palmitate + Glycerophosphoglycerol + H+ | cytosol | 3.1.1.5 | GENE | -
Phospholipase A1 (phosphatidate, n-C16:0) (periplasm) | 1,2-dihexadecanoyl-sn-glycerol 3-phosphate + H2O <-> Palmitate + 2-hexadecanoyl-sn-glycerol 3-phosphate + H+ | cytosol | 3.1.1.32 | GENE | -
Phospholipase A1 (phosphatidylethanolamine, n-C16:0) (periplasm) | phosphatidylethanolamine dihexadecanoyl + H2O <-> 2-Acyl-sn-glycero-3-phosphoethanolamine (n-C16:0) + Palmitate + H+ | cytosol | 3.1.1.32 | GENE | -
Phospholipase A1 (phosphatidylglycerol, n-C16:0) (periplasm) | Phosphatidylglycerol dihexadecanoyl + H2O <-> 2-Acyl-sn-glycero-3-phosphoglycerol hexadecanoyl + Palmitate + H+ | cytosol | 3.1.1.32 | GENE | -
Phospholipase A2 (phosphatidate, n-C16:0) (periplasm) | 1,2-dihexadecanoyl-sn-glycerol 3-phosphate + H2O <-> 1-hexadecanoyl-sn-glycerol 3-phosphate + Palmitate + H+ | cytosol | 3.1.1.4 | GENE | -
Phospholipase A2 (phosphatidylethanolamine, n-C16:0) (periplasm) | H2O + phosphatidylethanolamine dihexadecanoyl <-> Palmitate + 1-Acyl-sn-glycero-3-phosphoethanolamine hexadecanoyl + H+ | cytosol | 3.1.1.4 | GENE | -
Phospholipase A2 (phosphatidylglycerol, n-C16:0) (periplasm) | Phosphatidylglycerol dihexadecanoyl + H2O <-> Palmitate + 1-Acyl-sn-glycero-3-phosphoglycerol hexadecanoyl + H+ | cytosol | 3.1.1.4 | GENE | -
Lysophospholipase L1 (2-acylglycerophosphoglycerol, n-C12:0) (periplasm) | 1-Acyl-sn-glycero-3-phosphoglycerol dodecanoyl + H2O <-> Glycerophosphoglycerol + ddca + H+ | cytosol | 3.1.1.5 | GENE | -
Lysophospholipase L2 (2-acylglycerophosphoethanolamine, n-C12:0) | 2-Acyl-sn-glycero-3-phosphoethanolamine dodecanoyl + H2O <-> Glycerophosphoethanolamine + ddca + H+ | cytosol | 3.1.1.5 | GENE | -
Lysophospholipase L1 (2-acylglycerophosphoethanolamine, n-C16:1) (periplasm) | 1-Acyl-sn-glycero-3-phosphoethanolamine hexadec-9-enoyl + H2O <-> Glycerophosphoethanolamine + H+ + hexadecenoate | cytosol | 3.1.1.5 | GENE | -
Lysophospholipase L2 (2-acylglycerophosphoethanolamine, n-C14:0) | 2-Acyl-sn-glycero-3-phosphoethanolamine tetradecanoyl + H2O <-> H+ + Myristic acid + Glycerophosphoethanolamine | cytosol | 3.1.1.5 | GENE | -
Lysophospholipase L2 (2-acylglycerophosphoethanolamine, n-C14:1) | 2-Acyl-sn-glycero-3-phosphoethanolamine tetradec-7-enoyl + H2O <-> Glycerophosphoethanolamine + tetradecenoate + H+ | cytosol | 3.1.1.5 | GENE | -
Lysophospholipase L2 (2-acylglycerophosphoethanolamine, n-C16:1) | 2-Acyl-sn-glycero-3-phosphoethanolamine hexadec-9-enoyl + H2O <-> hexadecenoate + Glycerophosphoethanolamine + H+ | cytosol | 3.1.1.5 | GENE | -
Lysophospholipase L2 (2-acylglycerophosphoethanolamine, n-C18:0) | 2-Acyl-sn-glycero-3-phosphoethanolamine (n-C18:0) + H2O <-> Glycerophosphoethanolamine + H+ + ocdca | cytosol | 3.1.1.5 | GENE | -
Lysophospholipase L2 (2-acylglycerophosphoethanolamine, n-C18:1) | 2-Acyl-sn-glycero-3-phosphoethanolamine octadec-11-enoyl + H2O <-> octadecenoate + Glycerophosphoethanolamine + H+ | cytosol | 3.1.1.5 | GENE | -
Lysophospholipase L1 (2-acylglycerophosphoglycerol, n-C18:1) (periplasm) | 1-Acyl-sn-glycero-3-phosphoglycerol octadec-11-enoyl + H2O <-> octadecenoate + Glycerophosphoglycerol + H+ | cytosol | 3.1.1.5 | GENE | -
Lysophospholipase L1 (2-acylglycerophosphoglycerol, n-C14:0) (periplasm) | 1-Acyl-sn-glycero-3-phosphoglycerol tetradecanoyl + H2O <-> Glycerophosphoglycerol + Myristic acid + H+ | cytosol | 3.1.1.5 | GENE | -
Lysophospholipase L1 (2-acylglycerophosphoglycerol, n-C14:1) (periplasm) | H2O + 1-Acyl-sn-glycero-3-phosphoglycerol tetradec-7-enoyl <-> Glycerophosphoglycerol + H+ + tetradecenoate | cytosol | 3.1.1.5 | GENE | -
Lysophospholipase L1 (2-acylglycerophosphoglycerol, n-C16:1) (periplasm) | 1-Acyl-sn-glycero-3-phosphoglycerol hexadec-9-enoyl + H2O <-> Glycerophosphoglycerol + hexadecenoate + H+ | cytosol | 3.1.1.5 | GENE | -
Lysophospholipase L1 (2-acylglycerophosphoglycerol, n-C18:0) (periplasm) | H2O + 1-Acyl-sn-glycero-3-phosphoglycerol octadecanoyl <-> H+ + Glycerophosphoglycerol + ocdca | cytosol | 3.1.1.5 | GENE | -
Lysophospholipase L2 (2-acylglycerophosphoglycerol, n-C18:0) | H2O + 2-Acyl-sn-glycero-3-phosphoglycerol octadecanoyl <-> Glycerophosphoglycerol + H+ + ocdca | cytosol | 3.1.1.5 | GENE | -
Phospholipase A1 (phosphatidate, n-C18:0) (periplasm) | H2O + 1,2-dioctadecanoyl-sn-glycerol 3-phosphate <-> 2-octadecanoyl-sn-glycerol 3-phosphate + ocdca + H+ | cytosol | 3.1.1.32 | GENE | -
Phospholipase A1 (phosphatidylethanolamine, n-C18:0) (periplasm) | phosphatidylethanolamine dioctadecanoyl + H2O <-> 2-Acyl-sn-glycero-3-phosphoethanolamine (n-C18:0) + ocdca + H+ | cytosol | 3.1.1.32 | GENE | -
Phospholipase A1 (phosphatidylglycerol, n-C18:0) (periplasm) | Phosphatidylglycerol dioctadecanoyl + H2O <-> 2-Acyl-sn-glycero-3-phosphoglycerol octadecanoyl + H+ + ocdca | cytosol | 3.1.1.32 | GENE | -
Phospholipase A2 (phosphatidate, n-C18:0) (periplasm) | 1,2-dioctadecanoyl-sn-glycerol 3-phosphate + H2O <-> 1-octadecanoyl-sn-glycerol 3-phosphate + H+ + ocdca | cytosol | 3.1.1.4 | GENE | -
Phospholipase A2 (phosphatidylethanolamine, n-C18:0) (periplasm) | phosphatidylethanolamine dioctadecanoyl + H2O <-> ocdca + 3 H+ + L-2-Lysophosphatidylethanolamine | cytosol | 3.1.1.4 | GENE | -
Phospholipase A2 (phosphatidylglycerol, n-C18:0) (periplasm) | Phosphatidylglycerol dioctadecanoyl + H2O <-> ocdca + H+ + 1-Acyl-sn-glycero-3-phosphoglycerol octadecanoyl | cytosol | 3.1.1.4 | GENE | -
Lysophospholipase L1 (2-acylglycerophosphoethanolamine, n-C18:0) (periplasm) | H+ + L-2-Lysophosphatidylethanolamine + H2O -> ocdca + Glycerophosphoethanolamine | cytosol | 3.1.1.5 | GENE | -
Phospholipase A2 (phosphatidylethanolamine, n-C18:1) (periplasm) | phosphatidylethanolamine dioctadec-11-enoyl + H2O <-> octadecenoate + H+ + L-2-Lysophosphatidylethanolamine | cytosol | 3.1.1.4 | GENE | -
Lysophospholipase L2 (2-acylglycerophosphoglycerol, n-C18:1) | 2-Acyl-sn-glycero-3-phosphoglycerol octadec-11-enoyl + H2O <-> octadecenoate + Glycerophosphoglycerol + H+ | cytosol | 3.1.1.5 | GENE | -
Lysophospholipase L2 (2-acylglycerophosphoglycerol, n-C12:0) | 2-Acyl-sn-glycero-3-phosphoglycerol dodecanoyl + H2O <-> H+ + Glycerophosphoglycerol + ddca | cytosol | 3.1.1.5 | GENE | -
Phospholipase A1 (phosphatidylethanolamine, n-C12:0) (periplasm) | phosphatidylethanolamine didodecanoyl + H2O <-> 2-Acyl-sn-glycero-3-phosphoethanolamine dodecanoyl + H+ + ddca | cytosol | 3.1.1.32 | GENE | -
Phospholipase A1 (phosphatidylglycerol, n-C12:0) (periplasm) | Phosphatidylglycerol didodecanoyl + H2O <-> 2-Acyl-sn-glycero-3-phosphoglycerol dodecanoyl + ddca + H+ | cytosol | 3.1.1.32 | GENE | -
Phospholipase A2 (phosphatidate, n-C12:0) (periplasm) | 1,2-didodecanoyl-sn-glycerol 3-phosphate + H2O <-> H+ + ddca + 1-dodecanoyl-sn-glycerol 3-phosphate | cytosol | 3.1.1.4 | GENE | -
Phospholipase A2 (phosphatidylethanolamine, n-C12:0) (periplasm) | phosphatidylethanolamine didodecanoyl + H2O <-> 1-Acyl-sn-glycero-3-phosphoethanolamine dodecanoyl + ddca + H+ | cytosol | 3.1.1.4 | GENE | -
Phospholipase A2 (phosphatidylglycerol, n-C12:0) (periplasm) | Phosphatidylglycerol didodecanoyl + H2O <-> 1-Acyl-sn-glycero-3-phosphoglycerol dodecanoyl + ddca + H+ | cytosol | 3.1.1.4 | GENE | -
Lysophospholipase L2 (2-acylglycerophosphoglycerol, n-C14:0) | H2O + 2-Acyl-sn-glycero-3-phosphoglycerol tetradecanoyl <-> Myristic acid + Glycerophosphoglycerol + H+ | cytosol | 3.1.1.5 | GENE | -
Lysophospholipase L2 (2-acylglycerophosphoglycerol, n-C14:1) | 2-Acyl-sn-glycero-3-phosphoglycerol tetradec-7-enoyl + H2O <-> Glycerophosphoglycerol + H+ + tetradecenoate | cytosol | 3.1.1.5 | GENE | -
Lysophospholipase L2 (2-acylglycerophosphoglycerol, n-C16:1) | H2O + 2-Acyl-sn-glycero-3-phosphoglycerol hexadec-9-enoyl <-> Glycerophosphoglycerol + hexadecenoate + H+ | cytosol | 3.1.1.5 | GENE | -
Phospholipase A1 (phosphatidate, n-C16:1) (periplasm) | H2O + 1,2-dihexadec-9-enoyl-sn-glycerol 3-phosphate <-> hexadecenoate + 2-hexadec-9-enoyl-sn-glycerol 3-phosphate + H+ | cytosol | 3.1.1.32 | GENE | -
Phospholipase A1 (phosphatidylethanolamine, n-C16:1) (periplasm) | phosphatidylethanolamine dihexadec-9enoyl + H2O <-> 2-Acyl-sn-glycero-3-phosphoethanolamine hexadec-9-enoyl + hexadecenoate + H+ | cytosol | 3.1.1.32 | GENE | -
Phospholipase A1 (phosphatidylglycerol, n-C16:1) (periplasm) | Phosphatidylglycerol dihexadec-9-enoyl + H2O <-> hexadecenoate + H+ + 2-Acyl-sn-glycero-3-phosphoglycerol hexadec-9-enoyl | cytosol | 3.1.1.32 | GENE | -
Phospholipase A2 (phosphatidate, n-C16:1) (periplasm) | H2O + 1,2-dihexadec-9-enoyl-sn-glycerol 3-phosphate <-> 1-hexadec-9-enoyl-sn-glycerol 3-phosphate + hexadecenoate + H+ | cytosol | 3.1.1.4 | GENE | -
Phospholipase A2 (phosphatidylethanolamine, n-C16:1) (periplasm) | phosphatidylethanolamine dihexadec-9enoyl + H2O <-> hexadecenoate + 1-Acyl-sn-glycero-3-phosphoethanolamine hexadec-9-enoyl + H+ | cytosol | 3.1.1.4 | GENE | -
Phospholipase A2 (phosphatidylglycerol, n-C16:1) (periplasm) | Phosphatidylglycerol dihexadec-9-enoyl + H2O <-> hexadecenoate + H+ + 1-Acyl-sn-glycero-3-phosphoglycerol hexadec-9-enoyl | cytosol | 3.1.1.4 | GENE | -
Phospholipase A1 (phosphatidate, n-C14:1) (periplasm) | 1,2-ditetradec-7-enoyl-sn-glycerol 3-phosphate + H2O <-> tetradecenoate + H+ + 2-tetradec-7-enoyl-sn-glycerol 3-phosphate | cytosol | 3.1.1.32 | GENE | -
Phospholipase A1 (phosphatidylethanolamine, n-C14:1) (periplasm) | phosphatidylethanolamine ditetradec-7-enoyl + H2O <-> 2-Acyl-sn-glycero-3-phosphoethanolamine tetradec-7-enoyl + H+ + tetradecenoate | cytosol | 3.1.1.32 | GENE | -
Phospholipase A1 (phosphatidylglycerol, n-C14:1) (periplasm) | Phosphatidylglycerol ditetradec-7-enoyl + H2O <-> 2-Acyl-sn-glycero-3-phosphoglycerol tetradec-7-enoyl + tetradecenoate + H+ | cytosol | 3.1.1.32 | GENE | -
Phospholipase A2 (phosphatidate, n-C14:1) (periplasm) | 1,2-ditetradec-7-enoyl-sn-glycerol 3-phosphate + H2O <-> 1-tetradec-7-enoyl-sn-glycerol 3-phosphate + H+ + tetradecenoate | cytosol | 3.1.1.4 | GENE | -
Phospholipase A2 (phosphatidylethanolamine, n-C14:1) (periplasm) | phosphatidylethanolamine ditetradec-7-enoyl + H2O <-> 1-Acyl-sn-glycero-3-phosphoethanolamine tetradec-7-enoyl + H+ + tetradecenoate | cytosol | 3.1.1.4 | GENE | -
Phospholipase A2 (phosphatidylglycerol, n-C14:1) (periplasm) | H2O + Phosphatidylglycerol ditetradec-7-enoyl <-> H+ + 1-Acyl-sn-glycero-3-phosphoglycerol tetradec-7-enoyl + tetradecenoate | cytosol | 3.1.1.4 | GENE | -
Phospholipase A1 (phosphatidate, n-C14:0) (periplasm) | 1,2-ditetradecanoyl-sn-glycerol 3-phosphate + H2O <-> 2-tetradecanoyl-sn-glycerol 3-phosphate + Myristic acid + H+ | cytosol | 3.1.1.32 | GENE | -
Phospholipase A1 (phosphatidylethanolamine, n-C14:0) (periplasm) | H2O + phosphatidylethanolamine ditetradecanoyl <-> 2-Acyl-sn-glycero-3-phosphoethanolamine tetradecanoyl + Myristic acid + H+ | cytosol | 3.1.1.32 | GENE | -
Phospholipase A1 (phosphatidylglycerol, n-C14:0) (periplasm) | H2O + Phosphatidylglycerol ditetradecanoyl <-> Myristic acid + H+ + 2-Acyl-sn-glycero-3-phosphoglycerol tetradecanoyl | cytosol | 3.1.1.32 | GENE | -
Phospholipase A2 (phosphatidate, n-C14:0) (periplasm) | 1,2-ditetradecanoyl-sn-glycerol 3-phosphate + H2O <-> Myristic acid + H+ + 1-tetradecanoyl-sn-glycerol 3-phosphate | cytosol | 3.1.1.4 | GENE | -
Phospholipase A2 (phosphatidylethanolamine, n-C14:0) (periplasm) | phosphatidylethanolamine ditetradecanoyl + H2O <-> 1-Acyl-sn-glycero-3-phosphoethanolamine tetradecanoyl + Myristic acid + H+ | cytosol | 3.1.1.4 | GENE | -
Phospholipase A2 (phosphatidylglycerol, n-C14:0) (periplasm) | Phosphatidylglycerol ditetradecanoyl + H2O <-> 1-Acyl-sn-glycero-3-phosphoglycerol tetradecanoyl + Myristic acid + H+ | cytosol | 3.1.1.4 | GENE | -
Phospholipase A1 (phosphatidate, n-C18:1) (periplasm) | 1,2-dioctadec-11-enoyl-sn-glycerol 3-phosphate + H2O <-> octadecenoate + 2-octadec-11-enoyl-sn-glycerol 3-phosphate + H+ | cytosol | 3.1.1.32 | GENE | -
Phospholipase A1 (phosphatidylethanolamine, n-C18:1) (periplasm) | phosphatidylethanolamine dioctadec-11-enoyl + H2O <-> octadecenoate + 2-Acyl-sn-glycero-3-phosphoethanolamine octadec-11-enoyl + H+ | cytosol | 3.1.1.32 | GENE | -
Phospholipase A1 (phosphatidylglycerol, n-C18:1) (periplasm) | Phosphatidylglycerol dioctadec-11-enoyl + H2O <-> octadecenoate + H+ + 2-Acyl-sn-glycero-3-phosphoglycerol octadec-11-enoyl | cytosol | 3.1.1.32 | GENE | -
Phospholipase A2 (phosphatidate, n-C18:1) (periplasm) | 1,2-dioctadec-11-enoyl-sn-glycerol 3-phosphate + H2O <-> octadecenoate + H+ + 1-octadec-11-enoyl-sn-glycerol 3-phosphate | cytosol | 3.1.1.4 | GENE | -
Phospholipase A2 (phosphatidylglycerol, n-C18:1) (periplasm) | Phosphatidylglycerol dioctadec-11-enoyl + H2O <-> octadecenoate + H+ + 1-Acyl-sn-glycero-3-phosphoglycerol octadec-11-enoyl | cytosol | 3.1.1.4 | GENE | -

Subsystem: Triacylglycerol metabolism